gapfilled_cpd15793_c0 (C-CoMP-STC/GEM-mit1002): Glutathione metabolism
Organism: an organism or community that the file does not name
6 reactions and 17 genes.
The model file names no subsystems; reactions are grouped by the subsystem or pathway that their identifiers have in BiGG, VMH, KEGG or MetaCyc, so a group may be only a fragment of its pathway.

1. gamma-L-Glutamyl-L-cysteine:glycine ligase (ADP-forming), EC 6.3.2.3
   ATP + Glycine + gamma-Glutamylcysteine -> ADP + Phosphate + GSH + H+  (cytosol)
   Genes: 2952 or 136

2. Glutathione:hydrogen-peroxide oxidoreductase, EC 1.11.1.9
   H2O2 + 2 GSH -> 2 H2O + Oxidized glutathione  (cytosol)
   Genes: 2177 or 1896

3. glutathione:NADP+ oxidoreductase, EC 1.6.4.2, 1.8.1.7
   NADP + 2 GSH <-> NADPH + H+ + Oxidized glutathione  (cytosol)
   Genes: 3519

4. glutathione gamma-glutamylaminopeptidase, EC 2.3.2.2, 3.4.19.13
   H2O + GSH <-> L-Glutamate + Cys-Gly  (cytosol)
   Genes: 521 or 1529 or 2173 or 402

5. L-Glutamate:L-cysteine gamma-ligase (ADP-forming), EC 6.3.2.2
   ATP + L-Glutamate + L-Cysteine -> ADP + Phosphate + H+ + gamma-Glutamylcysteine  (cytosol)
   Genes: 1187

6. L-cysteinylglycine dipeptidase, EC 3.4.11.1, 3.4.11.2, 3.4.11.23
   H2O + Cys-Gly <-> Glycine + L-Cysteine  (cytosol)
   Genes: 1614 or 1614 or 3567 or 2371 or 1948 or 977 or 3092 or 3178